glycerolipid metabolism in an organism or community that the file does not name
Subsystem of Model Exported from COBRA Toolbox (emilpaulitz/PCM), a genome-scale metabolic model of an organism or community that the file does not name. It holds 6 reactions and 2 genes.

reaction | equation | compartment | EC | gene rule | PMID
R00847: ATP:glycerol 3-phosphotransferase | Adenosine 5-triphosphate + Glycerol + 0.44695 prot_standard => Adenosine 5-diphosphate + H+, proton + sn-Glycerol 3-phosphate | chloroplast | 2.7.1.30 | - | -
R00847_REV: ATP:glycerol 3-phosphotransferase (reversible) | Adenosine 5-diphosphate + H+, proton + sn-Glycerol 3-phosphate + 0.44695 prot_standard => Adenosine 5-triphosphate + Glycerol | chloroplast | 2.7.1.30 | - | -
R01036: glycerol:NAD+ oxidoreductase | Glycerol + Nicotinamide adenine dinucleotide + 0.44695 prot_standard => Nicotinamide adenine dinucleotide - reduced + H+, proton + D-Glyceraldehyde | chloroplast | 1.1.1.21, 1.1.1.72 | - | -
SQD1: UDP-sulfoquinovose synthase | UDP-Glucose + H+, proton + Sulfite + 123.381 prot_G00982 => H2O, water + UDP-6-sulfoquinovose | chloroplast | 3.13.1.1 | ATIshikawa_4G40550 | -
R01752: D-glyceraldehyde:NAD+ oxidoreductase | H2O, water + D-Glyceraldehyde + Nicotinamide adenine dinucleotide + 0.933783 prot_Q8W033 => Nicotinamide adenine dinucleotide - reduced + 2 H+, proton + Glycerate | chloroplast | 1.2.1.3 | At4g34240 | -
R01041: glycerol:NADP+ oxidoreductase | Nicotinamide adenine dinucleotide phosphate + Glycerol + 0.44695 prot_standard => Nicotinamide adenine dinucleotide phosphate - reduced + H+, proton + D-Glyceraldehyde | chloroplast | 1.1.1.2, 1.1.1.21, 1.1.1.372, 1.1.1.72 | - | -